Model Exported from COBRA Toolbox (arendma/COMMIT): Transport, glyoxysome
Organism: Chlamydomonas reinhardtii
32 reactions and 29 genes.

1. 2-Phosphoglycolate transport via passive diffusion, glyoxysomal (2PGLYCtx)
   2-Phosphoglycolate [glyoxysome] ⇌ 2-Phosphoglycolate [cytosol]

2. 3-Phospho-D-glycerate transport, glycosome to cytosol (3PGtx)
   3-Phospho-D-glycerate [glyoxysome] ⇌ 3-Phospho-D-glycerate [cytosol]

3. Acetyl-CoA:CoA antiporter, glyoxysomal (ACCOAtx)
   Acetyl-CoA [cytosol] + Coenzyme A [glyoxysome] ⇌ Acetyl-CoA [glyoxysome] + Coenzyme A [cytosol]
   Genes: Cre07.g339554.t1.2

4. Asparagine/H+ symporter, glyoxysomal (ASNtx)
   L-Asparagine [cytosol] + H+ [cytosol] ⇌ L-Asparagine [glyoxysome] + 2 H+ [glyoxysome]
   Genes: Cre03.g168550.t1.1

5. Amino acid transporter (asp-L), glyoxysomal (ASPtx)
   L-Aspartate [glyoxysome] + H+ [glyoxysome] ⇌ L-Aspartate [cytosol] + H+ [cytosol]
   Genes: Cre06.g264450.t1.2

6. citrate transport, glyoxysome (CITx)
   Citrate [cytosol] ⇌ Citrate [glyoxysome]

7. CO2 peroxisomal transport (CO2tx)
   CO2 [cytosol] ⇌ CO2 [glyoxysome]

8. CoA transport, glyxosyome (COA_h_tx)
   Coenzyme A [cytosol] + H+ [cytosol] ⇌ Coenzyme A [glyoxysome] + H+ [glyoxysome]

9. glyoxylate transport, peroxisomal (GLXtx)
   Glyoxylate [cytosol] ⇌ Glyoxylate [glyoxysome]

10. H2O transport, peroxisomal (H2Otx)
   H2O [cytosol] ⇌ H2O [glyoxysome]
   Genes: Cre12.g549300.t1.2 or Cre17.g711250.t1.2

11. NADH transport, glyoxysome (NADH_h_tx)
   H+ [cytosol] + Nicotinamide adenine dinucleotide - reduced [cytosol] ⇌ H+ [glyoxysome] + Nicotinamide adenine dinucleotide - reduced [glyoxysome]

12. nad transport, glycosomal (NADtx)
   Nicotinamide adenine dinucleotide [glyoxysome] ⇌ Nicotinamide adenine dinucleotide [cytosol]

13. Ammonium transporter, glyoxysomal (NH4tx)
   Ammonium [cytosol] ⇌ Ammonium [glyoxysome]
   Genes: Cre13.g569850.t1.2 or Cre02.g111050.t1.1 or Cre03.g159254.t1.2 or Cre03.g159254.t2.1 or Cre07.g355650.t1.1 or Cre09.g400750.t1.2 or Cre14.g629920.t1.1 or Cre06.g293051.t1.1 or Cre12.g531000.t1.2 or Cre12.g531000.t2.1

14. O2 transport glycosome (O2tx)
   O2 [cytosol] ⇌ O2 [glyoxysome]

15. phosphate peroxisomal transport via proton symport (PItx)
   H+ [cytosol] + Phosphate [cytosol] ⇌ H+ [glyoxysome] + Phosphate [glyoxysome]
   Genes: Cre16.g686750.t1.2 or Cre16.g686850.t1.2 or Cre02.g075050.t1.2

16. 10-Formyltetrahydrofolate glyoxysomal transport via diffusion (10FTHFtx)
   10-Formyltetrahydrofolate [cytosol] ⇌ 10-Formyltetrahydrofolate [glyoxysome]

17. Acetoacetate transport via diffusion, glyoxysome (ACACtx)
   Acetoacetate [cytosol] ⇌ Acetoacetate [glyoxysome]

18. acetaldehyde transport via diffusion, glyoxysome (ACALDtx)
   Acetaldehyde [cytosol] ⇌ Acetaldehyde [glyoxysome]

19. Neutral amino acid transporter (ala-L), glyoxysomal (ALANA1tx)
   L-Alanine [cytosol] + Sodium [cytosol] ⇌ L-Alanine [glyoxysome] + Sodium [glyoxysome]
   Genes: Cre02.g112000.t1.1

20. Amino acid transporter (ala-L), glyoxysomal (ALAtx)
   L-Alanine [cytosol] + H+ [cytosol] ⇌ L-Alanine [glyoxysome] + H+ [glyoxysome]
   Genes: Cre01.g041050.t1.1 or Cre01.g041050.t2.1 or Cre07.g329050.t1.2

21. ethanol transport via diffusion, glyoxysome (ETOHtx)
   Ethanol [cytosol] ⇌ Ethanol [glyoxysome]

22. FADH2 transport, glyoxysome (FADH2tx)
   Flavin adenine dinucleotide reduced [cytosol] ⇌ Flavin adenine dinucleotide reduced [glyoxysome]

23. FAD transport by free diffusion, glyoxysome (FADtx)
   Flavin adenine dinucleotide oxidized [cytosol] ⇌ Flavin adenine dinucleotide oxidized [glyoxysome]

24. glycolate transport, glyoxysome (GLYCLTtx)
   Glycolate [cytosol] ⇌ Glycolate [glyoxysome]

25. Amino acid transporter (gly), glyoxysomal (GLYtx)
   Glycine [cytosol] + H+ [cytosol] ⇌ Glycine [glyoxysome] + H+ [glyoxysome]
   Genes: Cre01.g041050.t1.1 or Cre01.g041050.t2.1 or Cre07.g329050.t1.2

26. hydrogen peroxide transport via diffusion, glyoxysome (H2O2tx)
   Hydrogen peroxide [cytosol] ⇌ Hydrogen peroxide [glyoxysome]

27. 5,10-Methenyltetrahydrofolate uptake carrier, glyoxysome (METHFtx)
   5,10-Methenyltetrahydrofolate [cytosol] ⇌ H+ [glyoxysome] + 5,10-Methenyltetrahydrofolate [glyoxysome]
   Genes: Cre01.g007737.t1.1

28. NADPH transport, glyoxysome (NADPHtx)
   Nicotinamide adenine dinucleotide phosphate - reduced [cytosol] ⇌ Nicotinamide adenine dinucleotide phosphate - reduced [glyoxysome]

29. NADP transport, glyoxysome (NADPtx)
   Nicotinamide adenine dinucleotide phosphate [cytosol] ⇌ Nicotinamide adenine dinucleotide phosphate [glyoxysome]

30. fatty acyl-CoA peroxisomal transport via ABC system (16:0) (FA160COAabcp)
   ATP [cytosol] + H2O [cytosol] + Palmitoyl-CoA (n-C16:0CoA) [cytosol] → ADP [cytosol] + H+ [cytosol] + Phosphate [cytosol] + Palmitoyl-CoA (n-C16:0CoA) [glyoxysome]
   Genes: Cre15.g637761.t1.2 or Cre15.g637761.t2.1 or Cre15.g637761.t3.1

31. fatty acyl-CoA peroxisomal transport via ABC system (4:0) (FA40COAabcp)
   ATP [cytosol] + Butanoyl-CoA [glyoxysome] + H2O [cytosol] → ADP [cytosol] + Butanoyl-CoA [cytosol] + H+ [cytosol] + Phosphate [cytosol]

32. formate transport out via proton symport, glyoxysomal (FORtxi)
   Formate [glyoxysome] + H+ [glyoxysome] → Formate [cytosol] + H+ [cytosol]
   Genes: Cre01.g012050.t1.2 or Cre04.g217915.t1.1 or Cre07.g335600.t1.2

Genes: Cre07.g339554.t1.2, Cre03.g168550.t1.1, Cre06.g264450.t1.2, Cre12.g549300.t1.2, Cre17.g711250.t1.2, Cre13.g569850.t1.2, Cre02.g111050.t1.1, Cre03.g159254.t1.2, Cre03.g159254.t2.1, Cre07.g355650.t1.1, Cre09.g400750.t1.2, Cre14.g629920.t1.1, Cre06.g293051.t1.1, Cre12.g531000.t1.2, Cre12.g531000.t2.1, Cre16.g686750.t1.2, Cre16.g686850.t1.2, Cre02.g075050.t1.2, Cre02.g112000.t1.1, Cre01.g041050.t1.1, Cre01.g041050.t2.1, Cre07.g329050.t1.2, Cre01.g007737.t1.1, Cre15.g637761.t1.2, Cre15.g637761.t2.1, Cre15.g637761.t3.1, Cre01.g012050.t1.2, Cre04.g217915.t1.1, Cre07.g335600.t1.2